# Cardiolipin Biosynthesis CL(18:1(9Z)/18:0/18:4(6Z,9Z,12Z,15Z)/20:2(11Z,14Z)) (SMP0214482)

Organism: Homo sapiens
Category: Metabolite Pathway / Metabolic

## Summary
Cardiolipin (CL) is an important component of the inner mitochondrial membrane where it constitutes about 20% of the total lipid composition. It is essential for the optimal function of numerous enzymes that are involved in mitochondrial energy metabolism (Wikipedia). Cardiolipin biosynthesis occurs mainly in the mitochondria, but there also exists an alternative synthesis route for CDP-diacylglycerol that takes place in the endoplasmic reticulum. This second route may supplement this pathway. All membrane-localized enzymes are coloured dark green in the image. First, dihydroxyacetone phosphate (or glycerone phosphate) from glycolysis is used by the cytosolic enzyme glycerol-3-phosphate dehydrogenase [NAD(+)] to synthesize sn-glycerol 3-phosphate. Second, the mitochondrial outer membrane enzyme glycerol-3-phosphate acyltransferase esterifies an acyl-group to the sn-1 position of sn-glycerol 3-phosphate to form 1-acyl-sn-glycerol 3-phosphate (lysophosphatidic acid or LPA). Third, the enzyme 1-acyl-sn-glycerol-3-phosphate acyltransferase converts LPA into phosphatidic acid (PA or 1,2-diacyl-sn-glycerol 3-phosphate) by esterifying an acyl-group to the sn-2 position of the glycerol backbone. PA is then transferred to the inner mitochondrial membrane to continue cardiolipin synthesis. Fourth, magnesium-dependent phosphatidate cytidylyltransferase catalyzes the conversion of PA into CDP-diacylglycerol. Fifth, CDP-diacylglycerol--glycerol-3-phosphate 3-phosphatidyltransferase synthesizes phosphatidylglycerophosphate (PGP). Sixth, phosphatidylglycerophosphatase and protein-tyrosine phosphatase dephosphorylates PGP to form phosphatidylglycerol (PG). Last, cardiolipin synthase catalyzes the synthesis of cardiolipin by transferring a phosphatidyl group from a second CDP-diacylglycerol to PG. It requires a divalent metal cation cofactor.

## Reactions among these elements
1. Dihydroxyacetone phosphate + NADH => Glycerol 3-phosphate + NAD; catalyst: Glycerol-3-phosphate dehydrogenase [NAD(+)], cytoplasmic (GPD1)
2. Oleoyl-CoA + Glycerol 3-phosphate => Coenzyme A + LysoPA(18:1(9Z)/0:0); catalyst: Glycerol-3-phosphate acyltransferase (GPAM), glycerol-3-phosphate acyltransferase
3. LysoPA(18:1(9Z)/0:0) + Stearoyl-CoA => PA(18:1(9Z)/18:0) + Coenzyme A; catalyst: 1-Acyl-sn-glycerol-3-phosphate acyltransferase epsilon (AGPAT5)
4. Cytidine triphosphate + PA(18:1(9Z)/18:0) => Pyrophosphate + CDP-DG(18:1(9Z)/18:0); catalyst: Phosphatidate cytidylyltransferase 2 (CDS2)
5. CDP-DG(18:1(9Z)/18:0) + Glycerol 3-phosphate => PGP(18:1(9Z)/18:0) + Cytidine monophosphate; catalyst: CDP-diacylglycerol--glycerol-3-phosphate 3-phosphatidyltransferase, mitochondrial (PGS1)

## Proteins
Glycerol-3-phosphate dehydrogenase [NAD(+)], cytoplasmic (GPD1, P21695); 1-Acyl-sn-glycerol-3-phosphate acyltransferase epsilon (AGPAT5, Q9NUQ2); Phosphatidate cytidylyltransferase 2 (CDS2, O95674); CDP-diacylglycerol--glycerol-3-phosphate 3-phosphatidyltransferase, mitochondrial (PGS1, Q32NB8); Phosphatidylglycerophosphatase and protein-tyrosine phosphatase 1 (PTPMT1, Q8WUK0); Cardiolipin synthase (CRLS1, Q9UJA2); Glycerol-3-phosphate acyltransferase

## Genes in the diagram
GPAM

## Metabolites
CDP-DG(18:1(9Z)/18:0); Coenzyme A; Cytidine monophosphate; Cytidine triphosphate; Dihydroxyacetone phosphate; Glycerol 3-phosphate; Hydrogen Ion; LysoPA(18:1(9Z)/0:0); NAD; NADH; Oleoyl-CoA; PA(18:1(9Z)/18:0); PG(16:0/16:0); PGP(18:1(9Z)/18:0); Phosphate; Pyrophosphate; Stearoyl-CoA; Water

## References
PMID 16678169, PMID 21173190, PMID 22409430, PMID 18238778, PMID 16460752, PMID 24549054, PMID 7772607, PMID 14702039, PMID 17974005